AGORA2 Escherichia coli DEC15D: Glycerophospholipid metabolism (part 2 of 2)
Organism: Escherichia coli DEC15D
204 reactions and 71 genes.

104. isotetradecanoyl-glycerol-3-phosphate O-acyltransferase, EC 2.3.1.15
   Glycerol 3-phosphate + proton + fa1coa,Iso-C14:0 CoA Isotetradecanoyl-CoA → 1-isotetradecanoyl-sn-glycerol 3-phosphate (12-methyl-tridecanoyl, iso-C14) + Coenzyme A  (cytosol)
   Genes: (WP_001272796.1 or BE35_RS02785) or (BE35_RS08170 and BE35_RS18790)
   MetaNetX MNXR28664

105. isotetradecanoyl-1-acylglycerol-3-phosphate O-acyltransferase, EC 2.3.1.51
   1-isotetradecanoyl-sn-glycerol 3-phosphate (12-methyl-tridecanoyl, iso-C14) + fa1coa,Iso-C14:0 CoA Isotetradecanoyl-CoA → Coenzyme A + proton + 1,2-diisotetradecanoyl-sn-glycerol 3-phosphate (12-methyl-tridecanoyl, iso-C14)  (cytosol)
   Genes: BE35_RS08345 or WP_000965712.1
   MetaNetX MNXR28673

106. isotetradecanoyl-phosphatidate cytidylyltransferase, EC 2.7.7.41
   CTP + proton + 1,2-diisotetradecanoyl-sn-glycerol 3-phosphate (12-methyl-tridecanoyl, iso-C14) → CDP-1,2-diisotetradecanoylglycerol (12-methyl-tridecanoyl, iso-C14) + Diphosphate  (cytosol)
   Genes: BE35_RS00160 or WP_000922446.1 or BE35_RS16920
   MetaNetX MNXR80503

107. isotetradecanoyl-CDPdiacylglycerolsn-glycerol-3-phosphate 3-phosphatidyltransferase, EC 2.7.8.5
   CDP-1,2-diisotetradecanoylglycerol (12-methyl-tridecanoyl, iso-C14) + Glycerol 3-phosphate → CMP + proton + Phosphatidylglycerophosphate (12-methyltridecanoyl, iso-C14)  (cytosol)
   Genes: BE35_RS16925 or BE35_RS13910 or WP_001160188.1
   MetaNetX MNXR28718

108. isotetradecanoyl-Phosphatidylglycerophosphate phosphohydrolase, EC 3.1.3.27
   Water + Phosphatidylglycerophosphate (12-methyltridecanoyl, iso-C14) → Phosphatidylglycerol (12-methyltridecanoyl, iso-C14) + hydrogenphosphate  (cytosol)
   Genes: (BE35_RS22680 or WP_000154044.1) or (WP_001256538.1 or BE35_RS17410)
   MetaNetX MNXR28724

109. isotetradecanoyl-CDPdiacylglycerol-serine O-phosphatidyltransferase, EC 2.7.8.8
   CDP-1,2-diisotetradecanoylglycerol (12-methyl-tridecanoyl, iso-C14) + L-serine → CMP + proton + Phosphatidylserine (12-methyl-tridecanoyl, iso-C14)  (cytosol)
   Genes: BE35_RS10785
   MetaNetX MNXR28685

110. isotetradecanoyl-phosphatidylserine decarboxylase, EC 4.1.1.65
   proton + Phosphatidylserine (12-methyl-tridecanoyl, iso-C14) → Carbon dioxide + Phosphatidylethanolamine (12-methyl-tridecanoyl, iso-C14)  (cytosol)
   Genes: BE35_RS02225 or WP_000933227.1
   MetaNetX MNXR28691

111. isopentadecanoyl-glycerol-3-phosphate O-acyltransferase, EC 2.3.1.15
   Glycerol 3-phosphate + proton + fa3coa,Iso-C15:0 CoA Isopentadecanoyl-CoA → 1-isopentadecanoyl-sn-glycerol 3-phosphate (13-methyl-tetradecanoyl, iso-C15) + Coenzyme A  (cytosol)
   Genes: (BE35_RS02785 or WP_001272796.1) or (BE35_RS18790 and BE35_RS08170)
   MetaNetX MNXR28665

112. isopentadecanoyl-1-acylglycerol-3-phosphate O-acyltransferase, EC 2.3.1.51
   1-isopentadecanoyl-sn-glycerol 3-phosphate (13-methyl-tetradecanoyl, iso-C15) + fa3coa,Iso-C15:0 CoA Isopentadecanoyl-CoA → Coenzyme A + proton + 1,2-diisopentadecanoyl-sn-glycerol 3-phosphate (13-methyl-tetradecanoyl, iso-C15)  (cytosol)
   Genes: BE35_RS08345 or WP_000965712.1
   MetaNetX MNXR28674

113. isopentadecanoyl-phosphatidate cytidylyltransferase, EC 2.7.7.41
   CTP + proton + 1,2-diisopentadecanoyl-sn-glycerol 3-phosphate (13-methyl-tetradecanoyl, iso-C15) → CDP-1,2-diisopentadecanoylglycerol (13-methyl-tetradecanoyl, iso-C15) + Diphosphate  (cytosol)
   Genes: BE35_RS16920 or WP_000922446.1 or BE35_RS00160
   MetaNetX MNXR80504

114. isopentadecanoyl-CDPdiacylglycerolsn-glycerol-3-phosphate 3-phosphatidyltransferase, EC 2.7.8.5
   CDP-1,2-diisopentadecanoylglycerol (13-methyl-tetradecanoyl, iso-C15) + Glycerol 3-phosphate → CMP + proton + Phosphatidylglycerophosphate (13-methyltetradecanoyl, iso-C15)  (cytosol)
   Genes: BE35_RS16925 or BE35_RS13910 or WP_001160188.1
   MetaNetX MNXR28719

115. isopentadecanoyl-Phosphatidylglycerophosphate phosphohydrolase, EC 3.1.3.27
   Water + Phosphatidylglycerophosphate (13-methyltetradecanoyl, iso-C15) → Phosphatidylglycerol (13-methyltetradecanoyl, iso-C15) + hydrogenphosphate  (cytosol)
   Genes: (BE35_RS22680 or WP_000154044.1) or (WP_001256538.1 or BE35_RS17410)
   MetaNetX MNXR28725

116. isopentadecanoyl-CDPdiacylglycerol-serine O-phosphatidyltransferase, EC 2.7.8.8
   CDP-1,2-diisopentadecanoylglycerol (13-methyl-tetradecanoyl, iso-C15) + L-serine → CMP + proton + Phosphatidylserine (13-methyl-tetradecanoyl, iso-C15)  (cytosol)
   Genes: BE35_RS10785
   MetaNetX MNXR28686

117. isopentadecanoyl-phosphatidylserine decarboxylase, EC 4.1.1.65
   proton + Phosphatidylserine (13-methyl-tetradecanoyl, iso-C15) → Carbon dioxide + Phosphatidylethanolamine (13-methyl-tetradecanoyl, iso-C15)  (cytosol)
   Genes: BE35_RS02225 or WP_000933227.1
   MetaNetX MNXR28692

118. isohexadecanoyl-glycerol-3-phosphate O-acyltransferase, EC 2.3.1.15
   Glycerol 3-phosphate + proton + fa6coa,Iso-C16:0 CoA Isohexadecanoyl-CoA → 1-isohexadecanoyl-sn-glycerol 3-phosphate (14-methyl-pentadecanoyl, iso-C16) + Coenzyme A  (cytosol)
   Genes: (BE35_RS02785 or WP_001272796.1) or (BE35_RS18790 and BE35_RS08170)
   MetaNetX MNXR28667

119. isohexadecanoyl-1-acylglycerol-3-phosphate O-acyltransferase, EC 2.3.1.51
   1-isohexadecanoyl-sn-glycerol 3-phosphate (14-methyl-pentadecanoyl, iso-C16) + fa6coa,Iso-C16:0 CoA Isohexadecanoyl-CoA → Coenzyme A + proton + 1,2-diisohexadecanoyl-sn-glycerol 3-phosphate (14-methyl-pentadecanoyl, iso-C16)  (cytosol)
   Genes: WP_000965712.1 or BE35_RS08345
   MetaNetX MNXR28676

120. isohexadecanoyl-phosphatidate cytidylyltransferase, EC 2.7.7.41
   CTP + proton + 1,2-diisohexadecanoyl-sn-glycerol 3-phosphate (14-methyl-pentadecanoyl, iso-C16) → CDP-1,2-diisohexadecanoylglycerol (14-methyl-pentadecanoyl, iso-C16) + Diphosphate  (cytosol)
   Genes: BE35_RS16920 or BE35_RS00160 or WP_000922446.1
   MetaNetX MNXR80506

121. isohexadecanoyl-CDPdiacylglycerolsn-glycerol-3-phosphate 3-phosphatidyltransferase, EC 2.7.8.5
   CDP-1,2-diisohexadecanoylglycerol (14-methyl-pentadecanoyl, iso-C16) + Glycerol 3-phosphate → CMP + proton + Phosphatidylglycerophosphate (14-methylpentadecanoyl, iso-C16)  (cytosol)
   Genes: BE35_RS16925 or WP_001160188.1 or BE35_RS13910
   MetaNetX MNXR28721

122. isohexadecanoyl-Phosphatidylglycerophosphate phosphohydrolase, EC 3.1.3.27
   Water + Phosphatidylglycerophosphate (14-methylpentadecanoyl, iso-C16) → Phosphatidylglycerol (14-methylpentadecanoyl, iso-C16) + hydrogenphosphate  (cytosol)
   Genes: (BE35_RS22680 or WP_000154044.1) or (WP_001256538.1 or BE35_RS17410)
   MetaNetX MNXR28727

123. isohexadecanoyl-CDPdiacylglycerol-serine O-phosphatidyltransferase, EC 2.7.8.8
   CDP-1,2-diisohexadecanoylglycerol (14-methyl-pentadecanoyl, iso-C16) + L-serine → CMP + proton + Phosphatidylserine (14-methyl-pentadecanoyl, iso-C16)  (cytosol)
   Genes: BE35_RS10785
   MetaNetX MNXR28688

124. isohexadecanoyl-phosphatidylserine decarboxylase, EC 4.1.1.65
   proton + Phosphatidylserine (14-methyl-pentadecanoyl, iso-C16) → Carbon dioxide + Phosphatidylethanolamine (14-methyl-pentadecanoyl, iso-C16)  (cytosol)
   Genes: BE35_RS02225 or WP_000933227.1
   MetaNetX MNXR28694

125. isoheptadecanoyl-glycerol-3-phosphate O-acyltransferase, EC 2.3.1.15
   Glycerol 3-phosphate + fa11coa, Iso-C17:0 CoA Isoheptadecanoyl-CoA → 1-isoheptadecanoyl-sn-glycerol 3-phosphate (15-methyl-hexadecanoyl, iso-C17) + Coenzyme A  (cytosol)
   Genes: (WP_001272796.1 or BE35_RS02785) or (BE35_RS18790 and BE35_RS08170)
   MetaNetX MNXR28662

126. isoheptadecanoyl-1-acylglycerol-3-phosphate O-acyltransferase, EC 2.3.1.51
   1-isoheptadecanoyl-sn-glycerol 3-phosphate (15-methyl-hexadecanoyl, iso-C17) + fa11coa, Iso-C17:0 CoA Isoheptadecanoyl-CoA → Coenzyme A + 1,2-diisoheptadecanoyl-sn-glycerol 3-phosphate (15-methyl-hexadecanoyl, iso-C17)  (cytosol)
   Genes: WP_000965712.1 or BE35_RS08345
   MetaNetX MNXR28672

127. isoheptadecanoyl-phosphatidate cytidylyltransferase, EC 2.7.7.41
   CTP + proton + 1,2-diisoheptadecanoyl-sn-glycerol 3-phosphate (15-methyl-hexadecanoyl, iso-C17) → CDP-1,2-diisoheptadecanoylglycerol (15-methyl-hexadecanoyl, iso-C17) + Diphosphate  (cytosol)
   Genes: WP_000922446.1 or BE35_RS00160 or BE35_RS16920
   MetaNetX MNXR80501

128. isoheptadecanoyl-CDPdiacylglycerolsn-glycerol-3-phosphate 3-phosphatidyltransferase, EC 2.7.8.5
   CDP-1,2-diisoheptadecanoylglycerol (15-methyl-hexadecanoyl, iso-C17) + Glycerol 3-phosphate → CMP + proton + Phosphatidylglycerophosphate (15-methyl-hexadecanoyl, iso-C17)  (cytosol)
   Genes: BE35_RS13910 or WP_001160188.1 or BE35_RS16925
   MetaNetX MNXR28716

129. isoheptadecanoyl-Phosphatidylglycerophosphate phosphohydrolase, EC 3.1.3.27
   Water + Phosphatidylglycerophosphate (15-methyl-hexadecanoyl, iso-C17) → Phosphatidylglycerol (15-methyl-hexadecanoyl, iso-C17) + hydrogenphosphate  (cytosol)
   Genes: (BE35_RS22680 or WP_000154044.1) or (BE35_RS17410 or WP_001256538.1)
   MetaNetX MNXR28722

130. isoheptadecanoyl-CDPdiacylglycerol-serine O-phosphatidyltransferase, EC 2.7.8.8
   CDP-1,2-diisoheptadecanoylglycerol (15-methyl-hexadecanoyl, iso-C17) + L-serine → CMP + proton + Phosphatidylserine (15-methyl-hexadecanoyl, iso-C17)  (cytosol)
   Genes: BE35_RS10785
   MetaNetX MNXR28683

131. isoheptadecanoyl-phosphatidylserine decarboxylase, EC 4.1.1.65
   proton + Phosphatidylserine (15-methyl-hexadecanoyl, iso-C17) → Carbon dioxide + Phosphatidylethanolamine (15-methyl-hexadecanoyl, iso-C17)  (cytosol)
   Genes: WP_000933227.1 or BE35_RS02225
   MetaNetX MNXR28689

132. Glycerol-3-Phosphate Dehydrogenase (NAD), EC 1.1.1.94
   Glycerol 3-phosphate + Nicotinamide adenine dinucleotide ⇌ Dihydroxyacetone phosphate + proton + Nicotinamide adenine dinucleotide - reduced  (cytosol)
   Genes: BE35_RS05505 or BE35_RS05505
   MetaNetX MNXR2438

133. Alkaline Phosphatase, EC 3.1.3.1
   Dihydroxyacetone phosphate + Water → glycerone + hydrogenphosphate  (cytosol)
   Genes: (WP_001351506.1 or BE35_RS22845) or WP_000114237.1
   MetaNetX MNXR662

134. Acyl-CoA:glycerone-phosphate O-acyltransferase
   Acyl coenzyme A + Dihydroxyacetone phosphate ⇌ 1-acylglycerone 3-phosphate(2-) + Coenzyme A + proton  (cytosol)
   Genes: BE35_RS02985 or WP_001122789.1

135. glycerol-3-phosphate dehydrogenase (NADP), EC 1.1.1.94
   Glycerol 3-phosphate + Nicotinamide adenine dinucleotide phosphate → Dihydroxyacetone phosphate + proton + Nicotinamide adenine dinucleotide phosphate - reduced  (cytosol)
   Genes: BE35_RS05505 or BE35_RS05505
   Rhea 11099; KEGG R00844; MetaNetX MNXR99877

136. glycerol-3-phosphate dehydrogenase (ubiquinone-8), EC 1.1.99.5
   Glycerol 3-phosphate + Ubiquinone-8 → Dihydroxyacetone phosphate + Ubiquinol-8  (cytosol)
   Genes: WP_000448139.1
   MetaNetX MNXR69074

137. glycerol-3-phosphate dehydrogenase (menaquinone-8), EC 1.1.99.5
   Glycerol 3-phosphate + Menaquinone 8 → Dihydroxyacetone phosphate + Menaquinol 8  (cytosol)
   Genes: BE35_RS06445 or ((BE35_RS12325 or WP_000857257.1) and (WP_001209921.1 or BE35_RS12320))
   MetaNetX MNXR26706

138. glycerol-3-phosphate dehydrogenase (demethylmenaquinone-8), EC 1.1.99.5
   2-Demethylmenaquinone 8 + Glycerol 3-phosphate → 2-Demethylmenaquinol 8 + Dihydroxyacetone phosphate  (cytosol)
   Genes: BE35_RS06445 or ((WP_000857257.1 or BE35_RS12325) and (WP_001209921.1 or BE35_RS12320))
   MetaNetX MNXR69075

139. glycerol 3 phosphate dehydrogenase FAD irreversible
   Flavin adenine dinucleotide oxidized + Glycerol 3-phosphate → Dihydroxyacetone phosphate + Flavin adenine dinucleotide reduced  (cytosol)
   Genes: (BE35_RS12320 or WP_001209921.1) or BE35_RS06445 or (WP_000857257.1 or BE35_RS12325) or WP_000448139.1

140. Glycerol:NADP+ Oxidoreductase, EC 1.1.1.72
   Glycerol + Nicotinamide adenine dinucleotide phosphate ⇌ D-Glyceraldehyde + proton + Nicotinamide adenine dinucleotide phosphate - reduced  (cytosol)
   Genes: WP_001058807.1

141. Phosphatidylserine syntase (n-C14:0), EC 2.7.8.8
   CDP-1,2-ditetradecanoylglycerol + L-serine → CMP + proton + phosphatidylserine (ditetradecanoyl, n-C14:0)  (cytosol)
   Genes: BE35_RS10785
   MetaNetX MNXR69813

142. Phosphatidylserine decarboxylase (n-C14:0), EC 4.1.1.65
   proton + phosphatidylserine (ditetradecanoyl, n-C14:0) → Carbon dioxide + phosphatidylethanolamine (ditetradecanoyl, n-C14:0)  (cytosol)
   Genes: WP_000933227.1 or BE35_RS02225
   MetaNetX MNXR69802

143. N-Acyl-L-amino-acid amidohydrolase
   N-Acyl-L-amino acid + Water ⇌ R total + proton + L-2-Amino acid  (cytosol)
   Genes: WP_001277801.1

144. 6-carboxyhexanoate-CoA ligase, EC 6.2.1.14
   ATP + Coenzyme A + Pimelate → AMP + Pimeloyl-CoA + Diphosphate  (cytosol)
   MetaNetX MNXR1141

145. diacylglycerol kinase (n-C12:0), EC 2.7.1.107
   1,2-Diacyl-sn-glycerol (didodecanoyl, n-C12:0) + ATP → ADP + proton + 1,2-didodecanoyl-sn-glycerol 3-phosphate  (cytosol)
   Genes: BE35_RS02780 or WP_000002907.1
   MetaNetX MNXR94179

146. diacylglycerol kinase (n-C14:0), EC 2.7.1.107
   1,2-Diacyl-sn-glycerol (ditetradecanoyl, n-C14:0) + ATP → ADP + proton + 1,2-ditetradecanoyl-sn-glycerol 3-phosphate  (cytosol)
   Genes: BE35_RS02780 or WP_000002907.1
   MetaNetX MNXR94180

147. diacylglycerol kinase (n-C14:1), EC 2.7.1.107
   1,2-Diacyl-sn-glycerol (ditetradec-7-enoyl, n-C14:1) + ATP → ADP + proton + 1,2-ditetradec-7-enoyl-sn-glycerol 3-phosphate  (cytosol)
   Genes: BE35_RS02780 or WP_000002907.1
   MetaNetX MNXR94181

148. diacylglycerol kinase (n-C16:0), EC 2.7.1.107
   1,2-Diacyl-sn-glycerol (dihexadecanoyl, n-C16:0) + ATP → ADP + proton + 1,2-dihexadecanoyl-sn-glycerol 3-phosphate  (cytosol)
   Genes: WP_000002907.1 or BE35_RS02780
   MetaNetX MNXR82117

149. diacylglycerol kinase (n-C16:1), EC 2.7.1.107
   1,2-Diacyl-sn-glycerol (dihexadec-9-enoyl, n-C16:1) + ATP → ADP + proton + 1,2-dihexadec-9-enoyl-sn-glycerol 3-phosphate  (cytosol)
   Genes: BE35_RS02780 or WP_000002907.1
   MetaNetX MNXR94182

150. diacylglycerol kinase (n-C18:0), EC 2.7.1.107
   1,2-Diacyl-sn-glycerol (dioctadecanoyl, n-C18:0) + ATP → ADP + proton + 1,2-dioctadecanoyl-sn-glycerol 3-phosphate  (cytosol)
   Genes: WP_000002907.1 or BE35_RS02780
   MetaNetX MNXR94183

151. diacylglycerol kinase (n-C18:1), EC 2.7.1.107
   1,2-Diacyl-sn-glycerol (dioctadec-11-enoyl, n-C18:1) + ATP → ADP + proton + 1,2-dioctadec-11-enoyl-sn-glycerol 3-phosphate  (cytosol)
   Genes: BE35_RS02780 or WP_000002907.1
   MetaNetX MNXR94184

152. Ethanolamine-Phosphate Cytidylyltransferase, EC 2.7.7.14
   (2-Aminoethyl)phosphonate + CTP + proton → CMP-2-aminoethylphosphonate + Diphosphate  (cytosol)
   Genes: BE35_RS21665

153. Glycerophosphodiester Phosphodiesterase (Glycerophosphocholine), EC 3.1.4.2, 3.1.4.46
   sn-Glycero-3-phosphocholine + Water → Choline + Glycerol 3-phosphate + proton  (cytosol)
   Genes: WP_000073602.1 or BE35_RS06340
   Rhea 16064; KEGG R01030; MetaNetX MNXR100410

154. Choline dehydrogenase (NADP)
   Choline + Nicotinamide adenine dinucleotide phosphate ⇌ betaine aldehyde + proton + Nicotinamide adenine dinucleotide phosphate - reduced  (cytosol)
   Genes: WP_000737352.1 or BE35_RS05610 or BE35_RS23100 or WP_001443420.1 or BE35_RS01690 or BE35_RS17595 or BE35_RS16610

155. Phosphatidylcholine:Sterol O-Acyltransferase, EC 2.3.1.43
   cholesterol + Phosphatidylcholine → lysophosphatidylcholine + cholesterol ester  (cytosol)
   Genes: BE35_RS21030 or WP_000524967.1 or WP_000118833.1
   Rhea 21207; KEGG R02114

156. Lysolecithin 2,3-acylmutase
   2-Acyl-Sn-Glycero-3-Phosphocholine ⇌ lysophosphatidylcholine  (cytosol)
   Genes: BE35_RS07585 or WP_000071134.1

157. anteisoheptadecanoyl-Diacylglycerol kinase, EC 2.7.1.107
   1,2-Dianteisoheptadecanoyl-sn-glycerol + ATP → ADP + proton + 1,2-dianteisoheptadecanoyl-sn-glycerol 3-phosphate (14-methyl-hexadecanoyl, anteiso-C17)  (cytosol)
   Genes: WP_000002907.1 or BE35_RS02780
   MetaNetX MNXR28711

158. anteisopentadecanoyl-Diacylglycerol kinase, EC 2.7.1.107
   1,2-Dianteisopentadecanoyl-sn-glycerol + ATP → ADP + proton + 1,2-dianteisopentadecanoyl-sn-glycerol 3-phosphate (12-methyl-tetradecanoyl, anteiso-C15)  (cytosol)
   Genes: BE35_RS02780 or WP_000002907.1
   MetaNetX MNXR28714

159. isoheptadecanoyl-Diacylglycerol kinase, EC 2.7.1.107
   1,2-Diisoheptadecanoyl-sn-glycerol + ATP → ADP + proton + 1,2-diisoheptadecanoyl-sn-glycerol 3-phosphate (15-methyl-hexadecanoyl, iso-C17)  (cytosol)
   Genes: WP_000002907.1 or BE35_RS02780
   MetaNetX MNXR28710

160. isohexadecanoyl-Diacylglycerol kinase, EC 2.7.1.107
   1,2-Diisohexadecanoyl-sn-glycerol + ATP → ADP + proton + 1,2-diisohexadecanoyl-sn-glycerol 3-phosphate (14-methyl-pentadecanoyl, iso-C16)  (cytosol)
   Genes: WP_000002907.1 or BE35_RS02780
   MetaNetX MNXR28715

161. isopentadecanoyl-Diacylglycerol kinase, EC 2.7.1.107
   1,2-Diisopentadecanoyl-sn-glycerol + ATP → ADP + proton + 1,2-diisopentadecanoyl-sn-glycerol 3-phosphate (13-methyl-tetradecanoyl, iso-C15)  (cytosol)
   Genes: WP_000002907.1 or BE35_RS02780
   MetaNetX MNXR28713

162. isotetradecanoyl-Diacylglycerol kinase, EC 2.7.1.107
   1,2-Diisotetradecanoyl-sn-glycerol + ATP → ADP + proton + 1,2-diisotetradecanoyl-sn-glycerol 3-phosphate (12-methyl-tridecanoyl, iso-C14)  (cytosol)
   Genes: BE35_RS02780 or WP_000002907.1
   MetaNetX MNXR28712

163. Lysophospholipase L1 (2-acylglycerophosphoethanolamine, n-C12:0), EC 3.1.1.5
   1-Acyl-sn-glycero-3-phosphoethanolamine (n-C12:0) + Water → laurate + sn-Glycero-3-phosphoethanolamine + proton  (cytosol)
   Genes: WP_000487654.1 or BE35_RS04170
   MetaNetX MNXR94194

164. Glycerophosphodiester phosphodiesterase (Glycerophosphoethanolamine), EC 3.1.4.46
   sn-Glycero-3-phosphoethanolamine + Water → Ethanolamine + Glycerol 3-phosphate + proton  (cytosol)
   Genes: BE35_RS06340 or WP_000073602.1
   MetaNetX MNXR2803

165. Lysophospholipase L1 (2-acylglycerophosphoethanolamine, n-C14:0), EC 3.1.1.5
   1-Acyl-sn-glycero-3-phosphoethanolamine (n-C14:0) + Water → sn-Glycero-3-phosphoethanolamine + proton + tetradecanoate (n-C14:0)  (cytosol)
   Genes: BE35_RS04170 or WP_000487654.1
   MetaNetX MNXR3277

166. Lysophospholipase L1 (2-acylglycerophosphoethanolamine, n-C14:1), EC 3.1.1.5
   1-Acyl-sn-glycero-3-phosphoethanolamine (n-C14:1) + Water → sn-Glycero-3-phosphoethanolamine + proton + tetradecenoate (n-C14:1)  (cytosol)
   Genes: WP_000487654.1 or BE35_RS04170
   MetaNetX MNXR94195

167. Lysophospholipase L1 (2-acylglycerophosphoethanolamine, n-C16:0), EC 3.1.1.5
   1-Acyl-sn-glycero-3-phosphoethanolamine (n-C16:0) + Water → sn-Glycero-3-phosphoethanolamine + proton + Hexadecanoate (n-C16:0)  (cytosol)
   Genes: BE35_RS04170 or WP_000487654.1
   MetaNetX MNXR3279

168. Lysophospholipase L1 (2-acylglycerophosphoethanolamine, n-C16:1), EC 3.1.1.5
   1-Acyl-sn-glycero-3-phosphoethanolamine (n-C16:1) + Water → sn-Glycero-3-phosphoethanolamine + proton + Hexadecenoate (n-C16:1)  (cytosol)
   Genes: BE35_RS04170 or WP_000487654.1
   MetaNetX MNXR94196

169. Lysophospholipase L1 (2-acylglycerophosphoethanolamine, n-C18:0), EC 3.1.1.5
   1-Acyl-sn-glycero-3-phosphoethanolamine (n-C18:0) + Water → sn-Glycero-3-phosphoethanolamine + proton + octadecanoate (n-C18:0)  (cytosol)
   Genes: WP_000487654.1 or BE35_RS04170
   MetaNetX MNXR80382

170. Lysophospholipase L1 (2-acylglycerophosphoethanolamine, n-C18:1), EC 3.1.1.5
   1-Acyl-sn-glycero-3-phosphoethanolamine (n-C18:1) + Water → sn-Glycero-3-phosphoethanolamine + proton + octadecenoate (n-C18:1)  (cytosol)
   Genes: WP_000487654.1 or BE35_RS04170
   MetaNetX MNXR80383

171. Lysophospholipase L1 (2-acylglycerophosphoglycerol, n-C12:0), EC 3.1.1.5
   1-Acyl-sn-glycero-3-phosphoglycerol (n-C12:0) + Water → laurate + Glycerophosphoglycerol + proton  (cytosol)
   Genes: BE35_RS04170 or WP_000487654.1
   MetaNetX MNXR94197

172. Glycerophosphodiester phosphodiesterase (Glycerophosphoglycerol), EC 3.1.4.46
   Glycerophosphoglycerol + Water → Glycerol 3-phosphate + Glycerol + proton  (cytosol)
   Genes: WP_000073602.1 or BE35_RS06340
   MetaNetX MNXR69183

173. Lysophospholipase L1 (2-acylglycerophosphoglycerol, n-C14:0), EC 3.1.1.5
   1-Acyl-sn-glycero-3-phosphoglycerol (n-C14:0) + Water → Glycerophosphoglycerol + proton + tetradecanoate (n-C14:0)  (cytosol)
   Genes: WP_000487654.1 or BE35_RS04170
   MetaNetX MNXR94198

174. Lysophospholipase L1 (2-acylglycerophosphoglycerol, n-C14:1), EC 3.1.1.5
   1-Acyl-sn-glycero-3-phosphoglycerol (n-C14:1) + Water → Glycerophosphoglycerol + proton + tetradecenoate (n-C14:1)  (cytosol)
   Genes: BE35_RS04170 or WP_000487654.1
   MetaNetX MNXR94199

175. Lysophospholipase L1 (2-acylglycerophosphoglycerol, n-C16:0), EC 3.1.1.5
   1-Acyl-sn-glycero-3-phosphoglycerol (n-C16:0) + Water → Glycerophosphoglycerol + proton + Hexadecanoate (n-C16:0)  (cytosol)
   Genes: WP_000487654.1 or BE35_RS04170
   MetaNetX MNXR94200

176. Lysophospholipase L1 (2-acylglycerophosphoglycerol, n-C16:1), EC 3.1.1.5
   1-Acyl-sn-glycero-3-phosphoglycerol (n-C16:1) + Water → Glycerophosphoglycerol + proton + Hexadecenoate (n-C16:1)  (cytosol)
   Genes: WP_000487654.1 or BE35_RS04170
   MetaNetX MNXR94201

177. Lysophospholipase L1 (2-acylglycerophosphoglycerol, n-C18:0), EC 3.1.1.5
   1-Acyl-sn-glycero-3-phosphoglycerol (n-C18:0) + Water → Glycerophosphoglycerol + proton + octadecanoate (n-C18:0)  (cytosol)
   Genes: BE35_RS04170 or WP_000487654.1
   MetaNetX MNXR94202

178. Lysophospholipase L1 (2-acylglycerophosphoglycerol, n-C18:1), EC 3.1.1.5
   1-Acyl-sn-glycero-3-phosphoglycerol (n-C18:1) + Water → Glycerophosphoglycerol + proton + octadecenoate (n-C18:1)  (cytosol)
   Genes: BE35_RS04170 or WP_000487654.1
   MetaNetX MNXR69346

179. Lysophospholipase L2 (2-acylglycerophosphotidate, n-C12:0), EC 3.1.1.5
   2-dodecanoyl-sn-glycerol 3-phosphate + Water → laurate + Glycerol 3-phosphate + 2 proton  (cytosol)
   Genes: BE35_RS04170 or WP_000487654.1
   MetaNetX MNXR69347

180. Lysophospholipase L2 (2-acylglycerophosphotidate, n-C14:0), EC 3.1.1.5
   2-tetradecanoyl-sn-glycerol 3-phosphate + Water → Glycerol 3-phosphate + 2 proton + tetradecanoate (n-C14:0)  (cytosol)
   Genes: BE35_RS04170 or WP_000487654.1
   MetaNetX MNXR69348

181. Lysophospholipase L2 (2-acylglycerophosphotidate, n-C14:1), EC 3.1.1.5
   2-tetradec-7-enoyl-sn-glycerol 3-phosphate + Water → Glycerol 3-phosphate + 2 proton + tetradecenoate (n-C14:1)  (cytosol)
   Genes: BE35_RS04170 or WP_000487654.1
   MetaNetX MNXR69349

182. Lysophospholipase L2 (2-acylglycerophosphotidate, n-C16:0), EC 3.1.1.5
   2-hexadecanoyl-sn-glycerol 3-phosphate + Water → Glycerol 3-phosphate + 2 proton + Hexadecanoate (n-C16:0)  (cytosol)
   Genes: WP_000487654.1 or BE35_RS04170
   MetaNetX MNXR83224

183. Lysophospholipase L2 (2-acylglycerophosphotidate, n-C16:1), EC 3.1.1.5
   2-hexadec-9-enoyl-sn-glycerol 3-phosphate + Water → Glycerol 3-phosphate + 2 proton + Hexadecenoate (n-C16:1)  (cytosol)
   Genes: BE35_RS04170 or WP_000487654.1
   MetaNetX MNXR80385

184. Lysophospholipase L2 (2-acylglycerophosphotidate, n-C18:0), EC 3.1.1.5
   2-octadecanoyl-sn-glycerol 3-phosphate + Water → Glycerol 3-phosphate + 2 proton + octadecanoate (n-C18:0)  (cytosol)
   Genes: WP_000487654.1 or BE35_RS04170
   MetaNetX MNXR83225

185. Lysophospholipase L2 (2-acylglycerophosphotidate, n-C18:1), EC 3.1.1.5
   2-octadec-11-enoyl-sn-glycerol 3-phosphate + Water → Glycerol 3-phosphate + 2 proton + octadecenoate (n-C18:1)  (cytosol)
   Genes: BE35_RS04170 or WP_000487654.1
   MetaNetX MNXR69352

186. Lysophospholipase L2 (2-acylglycerophosphoethanolamine, n-C12:0), EC 3.1.1.5
   2-Acyl-sn-glycero-3-phosphoethanolamine (n-C12:0) + Water → laurate + sn-Glycero-3-phosphoethanolamine + proton  (cytosol)
   Genes: WP_000487654.1 or BE35_RS04170
   MetaNetX MNXR94217

187. Lysophospholipase L2 (2-acylglycerophosphoethanolamine, n-C14:0), EC 3.1.1.5
   2-Acyl-sn-glycero-3-phosphoethanolamine (n-C14:0) + Water → sn-Glycero-3-phosphoethanolamine + proton + tetradecanoate (n-C14:0)  (cytosol)
   Genes: WP_000487654.1 or BE35_RS04170
   MetaNetX MNXR3312

188. Lysophospholipase L2 (2-acylglycerophosphoethanolamine, n-C14:1), EC 3.1.1.5
   2-Acyl-sn-glycero-3-phosphoethanolamine (n-C14:1) + Water → sn-Glycero-3-phosphoethanolamine + proton + tetradecenoate (n-C14:1)  (cytosol)
   Genes: WP_000487654.1 or BE35_RS04170
   MetaNetX MNXR94218

189. Lysophospholipase L2 (2-acylglycerophosphoethanolamine, n-C16:0), EC 3.1.1.5
   2-Acyl-sn-glycero-3-phosphoethanolamine (n-C16:0) + Water → sn-Glycero-3-phosphoethanolamine + proton + Hexadecanoate (n-C16:0)  (cytosol)
   Genes: WP_000487654.1 or BE35_RS04170
   MetaNetX MNXR69370

190. Lysophospholipase L2 (2-acylglycerophosphoethanolamine, n-C16:1), EC 3.1.1.5
   2-Acyl-sn-glycero-3-phosphoethanolamine (n-C16:1) + Water → sn-Glycero-3-phosphoethanolamine + proton + Hexadecenoate (n-C16:1)  (cytosol)
   Genes: BE35_RS04170 or WP_000487654.1
   MetaNetX MNXR94219

191. Lysophospholipase L2 (2-acylglycerophosphoethanolamine, n-C18:0), EC 3.1.1.5
   2-Acyl-sn-glycero-3-phosphoethanolamine (n-C18:0) + Water → sn-Glycero-3-phosphoethanolamine + proton + octadecanoate (n-C18:0)  (cytosol)
   Genes: BE35_RS04170 or WP_000487654.1
   MetaNetX MNXR69371

192. Lysophospholipase L2 (2-acylglycerophosphoethanolamine, n-C18:1), EC 3.1.1.5
   2-Acyl-sn-glycero-3-phosphoethanolamine (n-C18:1) + Water → sn-Glycero-3-phosphoethanolamine + proton + octadecenoate (n-C18:1)  (cytosol)
   Genes: WP_000487654.1 or BE35_RS04170
   MetaNetX MNXR94220

193. Lysophospholipase L2 (2-acylglycerophosphoglycerol, n-C12:0), EC 3.1.1.5
   2-Acyl-sn-glycero-3-phosphoglycerol (n-C12:0) + Water → laurate + Glycerophosphoglycerol + proton  (cytosol)
   Genes: BE35_RS04170 or WP_000487654.1
   MetaNetX MNXR94221

194. Lysophospholipase L2 (2-acylglycerophosphoglycerol, n-C14:0), EC 3.1.1.5
   2-Acyl-sn-glycero-3-phosphoglycerol (n-C14:0) + Water → Glycerophosphoglycerol + proton + tetradecanoate (n-C14:0)  (cytosol)
   Genes: WP_000487654.1 or BE35_RS04170
   MetaNetX MNXR94222

195. Lysophospholipase L2 (2-acylglycerophosphoglycerol, n-C14:1), EC 3.1.1.5
   2-Acyl-sn-glycero-3-phosphoglycerol (n-C14:1) + Water → Glycerophosphoglycerol + proton + tetradecenoate (n-C14:1)  (cytosol)
   Genes: BE35_RS04170 or WP_000487654.1
   MetaNetX MNXR94223

196. Lysophospholipase L2 (2-acylglycerophosphoglycerol, n-C16:0), EC 3.1.1.5
   2-Acyl-sn-glycero-3-phosphoglycerol (n-C16:0) + Water → Glycerophosphoglycerol + proton + Hexadecanoate (n-C16:0)  (cytosol)
   Genes: WP_000487654.1 or BE35_RS04170
   MetaNetX MNXR94224

197. Lysophospholipase L2 (2-acylglycerophosphoglycerol, n-C16:1), EC 3.1.1.5
   2-Acyl-sn-glycero-3-phosphoglycerol (n-C16:1) + Water → Glycerophosphoglycerol + proton + Hexadecenoate (n-C16:1)  (cytosol)
   Genes: WP_000487654.1 or BE35_RS04170
   MetaNetX MNXR94225

198. Lysophospholipase L2 (2-acylglycerophosphoglycerol, n-C18:0), EC 3.1.1.5
   2-Acyl-sn-glycero-3-phosphoglycerol (n-C18:0) + Water → Glycerophosphoglycerol + proton + octadecanoate (n-C18:0)  (cytosol)
   Genes: BE35_RS04170 or WP_000487654.1
   MetaNetX MNXR94226

199. Lysophospholipase L2 (2-acylglycerophosphoglycerol, n-C18:1), EC 3.1.1.5
   2-Acyl-sn-glycero-3-phosphoglycerol (n-C18:1) + Water → Glycerophosphoglycerol + proton + octadecenoate (n-C18:1)  (cytosol)
   Genes: WP_000487654.1 or BE35_RS04170
   MetaNetX MNXR94227

200. Serine-phosphoethanolamine ethanolaminephosphohydrolase
   Water + Serine phosphoethanolamine ⇌ O-phosphonatoethanaminium(1-) + proton + L-serine  (cytosol)
   Genes: BE35_RS08295

201. Phosphoethanolamine Cytidyltransferase, EC 2.7.7.14
   CTP + O-phosphonatoethanaminium(1-) + proton → CDP-ethanolamine(1-) + Diphosphate  (cytosol)
   Genes: BE35_RS21665
   Rhea 24595; KEGG R02038; MetaNetX MNXR102498

202. Alkyl Acylglycerol Phosphoethanolamine Transferase
   1-alkyl 2-acylglycerol + CDP-ethanolamine(1-) + proton → 1-alkyl 2-acylglycerol 3-phosphoethanolamine + CMP + Water  (cytosol)
   Genes: WP_000964131.1 or BE35_RS00570

203. S-Adenosyl-L-Methionine:Ethanolamine-Phosphate N-Methyltransferase, EC 2.1.1.103
   S-Adenosyl-L-methionine + O-phosphonatoethanaminium(1-) ⇌ N-methylethanolaminium phosphate(1-) + S-Adenosyl-L-homocysteine + proton  (cytosol)
   Genes: WP_000139068.1
   KEGG R02037; MetaNetX MNXR105345

204. CTP:N-methylethanolamine-phosphate cytidylyltransferase
   N-methylethanolaminium phosphate(1-) + CTP + proton ⇌ CDP-N-methylethanolamine + Diphosphate  (cytosol)
   Genes: BE35_RS09770 or WP_000246138.1